AGORA 1.03 Mitsuokella multacida DSM 20544: genome-scale metabolic model of Mitsuokella multacida DSM 20544
AGORA reconstructs the metabolism of human gut microbes semi-automatically (Magnusdottir et al. 2017, PMID 27893703).

The model has 1080 reactions, 963 metabolites and 695 genes. Metabolites by compartment: cytosol 840, extracellular space 123.

Subsystems (reactions, genes):
- Transport, extracellular: 136, 90
- Exchange/demand reaction: 131, 112
- Fatty acid synthesis: 91, 7
- Glycerophospholipid metabolism: 83, 9
- Nucleotide interconversion: 60, 32
- Vitamin B12 metabolism: 33, 21
- Glycolysis/gluconeogenesis: 30, 26
- Cell wall biosynthesis: 28, 16
- Valine, leucine, and isoleucine metabolism: 21, 14
- Arginine and proline metabolism: 19, 26
- Starch and sucrose metabolism: 19, 9
- Pyruvate metabolism: 18, 20
- Peptide metabolism: 18, 4
- Folate metabolism: 17, 11
- Lipopolysaccharide biosynthesis: 17, 21
- Methionine and cysteine metabolism: 16, 13
- Pyrimidine synthesis: 15, 16
- Pentose phosphate pathway: 15, 19
- Glycine, serine, alanine, and threonine metabolism: 14, 16
- Purine catabolism: 13, 8
- Aminosugar metabolism: 13, 14
- Histidine metabolism: 13, 12
- Reactions with no subsystem: 13, 22
- Terpenoid backbone biosynthesis: 13, 8
- Citric acid cycle: 13, 16
- Phenylalanine metabolism: 12, 14
- Purine synthesis: 11, 10
- Vitamin B2 metabolism: 11, 7
- NAD metabolism: 11, 9
- Pentose and glucuronate interconversions: 10, 8
- Tryptophan metabolism: 10, 9
- Pyrimidine catabolism: 10, 5
- Lysine metabolism: 9, 8
- Fatty acid oxidation: 9, 5
- Fructose and mannose metabolism: 9, 10
- Vitamin B6 metabolism: 8, 7
- CoA synthesis: 8, 7
- Thiamine metabolism: 8, 11
- Alanine and aspartate metabolism: 7, 11
- Inositol phosphate metabolism: 6, 8
- Urea cycle: 6, 6
- Galactose metabolism: 6, 9
- Plant polysaccharide degradation: 6, 5
- Nitrogen metabolism: 5, 7
- Heme synthesis: 5, 5
- Glyoxylate and dicarboxylate metabolism: 5, 11
- Glutamate metabolism: 5, 7
- Nucleotide salvage pathway: 4, 5
- Sulfur metabolism: 4, 6
- Tyrosine metabolism: 4, 2
- Butanoate metabolism: 3, 2
- Biotin metabolism: 3, 3
- Tetrahydrobiopterin metabolism: 3, 3
- Cholesterol metabolism: 3, 2
- Ubiquinone and other terpenoid-quinone biosynthesis: 3, 3
- Unassigned: 3, 3
- beta-Alanine metabolism: 2, 1
- tRNA Charging: 2, 2
- Tropane, piperidine and pyridine alkaloid biosynthesis: 1, 0
- Glutathione metabolism: 1, 4
- Aminobenzoate degradation: 1, 1
- Benzoate degradation: 1, 3
- Miscellaneous: 1, 0
- Propanoate metabolism: 1, 1
- Oxidative phosphorylation: 1, 1
- Others: 1, 0
- Nucleotide sugar metabolism: 1, 1
- ROS detoxification: 1, 1

Biomass reaction biomass525: 0.0078094 acyl carrier protein + 0.092476 Peptidoglycan polymer (n subunits) + 0.50006 L-alanine + 0.0078094 S-Adenosyl-L-methionine + 0.28827 L-argininium(1+) + 0.23468 L-asparagine + 0.23468 L-aspartate(1-) + 40.1701 ATP + 0.0078094 calcium(2+) + 0.0078094 Chloride + 0.0078094 Coenzyme A + 0.0078094 Co2+ + 0.12988 CTP + 0.0078094 Cu2+ + 0.08898 L-cysteine + 0.011747 dATP + 0.011747 dCTP + 0.011747 dGTP + DNA replication + 0.011747 dTTP + 0.0078094 Flavin adenine dinucleotide oxidized + 0.0078094 Fe2+ + 0.0078094 Fe3+ + 0.25601 L-glutamine + 0.25601 L-glutamate(1-) + 0.5958 Glycine + 0.2091 GTP + 34.7965 Water + 0.092623 L-histidine + 0.28255 L-isoleucine + 0.0078094 potassium + 0.43866 L-leucine + 0.33355 L-lysinium(1+) + 0.14934 L-methionine + 0.0078094 magnesium + 0.0078094 Mn2+ + 0.0078094 Nicotinamide adenine dinucleotide + 0.0078094 Nicotinamide adenine dinucleotide phosphate + 0.18056 L-phenylalanine + 0.21543 L-proline + Protein biosynthesis + 0.0078094 Pyridoxal 5-phosphate + 0.0078094 Riboflavin + RNA transcription + 0.2097 L-serine + 0.0078094 sulfate + 0.24665 L-threonine + 0.055157 L-tryptophan + 0.13425 L-tyrosine + 0.092476 Undecaprenyl diphosphate + 0.14027 UTP + 0.4116 L-valine + 0.0078094 Zinc => 0.092476 Peptidoglycan polymer (n-1 subunits) + 40 ADP + 0.0078094 apoprotein + Produced biomass + 40 proton + 39.9922 hydrogenphosphate + 0.6024 Diphosphate